bacc_sp_cf (Porthmeus/MeMoMe): (31.1) Purine Nucleotide Biosynthesis: adenosine ribonucleotides de novo biosynthesis
Organism: an organism or community that the file does not name
6 reactions.

1. Ribonucleotide reductase: ATP (rxn05232), EC 1.17.4.2
   ATP + trdrd -> trdox + H2O + dATP  (cytosol)

2. ATP:AMP phosphotransferase (rxn01127), EC 2.7.4.11, 2.7.4.3
   ATP + dAMP <-> ADP + dADP  (cytosol)

3. adenylate kinase (Inorganic triphosphate) (rxn10052)
   AMP + Triphosphate <-> PPi + ADP  (cytosol)

4. ATP:AMP phosphotransferase (rxn00097), EC 2.7.4.3
   ATP + AMP -> 2 ADP  (cytosol)

5. IMP:L-aspartate ligase (GDP-forming) (rxn00838), EC 6.3.4.4
   GTP + L-Aspartate + IMP -> 2 H+ + GDP + Phosphate + Adenylosuccinate  (cytosol)

6. N6-(1,2-Dicarboxyethyl)AMP AMP-lyase (rxn00800), EC 4.3.2.2
   Adenylosuccinate <-> Fumarate + AMP  (cytosol)